formaldehyde assimilation III (dihydroxyacetone cycle) in an organism or community that the file does not name
Subsystem of filtered-Reactions.tbl (DriesClose/Validation-PaRMMoSaHN), a genome-scale metabolic model of an organism or community that the file does not name. It holds 12 reactions and 6 genes.

- H2O + D-fructose-1,6-bisphosphate => Phosphate + D-fructose-6-phosphate in the cytosol. D-Fructose-1,6-bisphosphate 1-phosphohydrolase (EC 3.1.3.11), encoded by KMAKEL_03050. KEGG R00762; MetaNetX MNXR106670.
- D-fructose-1,6-bisphosphate <=> Glycerone-phosphate + Glyceraldehyde3-phosphate in the cytosol. D-fructose-1,6-bisphosphate D-glyceraldehyde-3-phosphate-lyase (glycerone-phosphate-forming) (EC 4.1.2.13, 4.1.2.7), encoded by KMAKEL_03410. KEGG R01068; MetaNetX MNXR99459.
- Glyceraldehyde3-phosphate <=> Glycerone-phosphate in the cytosol. D-glyceraldehyde-3-phosphate aldose-ketose-isomerase (EC 5.3.1.1), encoded by KMAKEL_15715. KEGG R01015; MetaNetX MNXR104918.
- Sedoheptulose 1,7-bisphosphate <=> Glycerone-phosphate + D-Erythrose4-phosphate in the cytosol. Sedoheptulose 1,7-bisphosphate D-glyceraldehyde-3-phosphate-lyase (EC 4.1.2.13, 4.1.2.7), encoded by KMAKEL_03410. KEGG R01829; MetaNetX MNXR99461.
- D-fructose-1-phosphate <=> Glycerone-phosphate + D-Glyceraldehyde in the cytosol. D-Fructose 1-phosphate D-glyceraldehyde-3-phosphate-lyase (EC 4.1.2.13, 4.1.2.7), encoded by KMAKEL_03410. KEGG R02568; MetaNetX MNXR99460.
- 1,6-di-O-phosphonato-beta-D-fructofuranose <=> Glycerone-phosphate + Glyceraldehyde3-phosphate in the cytosol. beta-D-fructose-1,6-bisphosphate D-glyceraldehyde-3-phosphate-lyase (glycerone-phosphate-forming) (EC 4.1.2.13, 4.1.2.7), encoded by KMAKEL_03410.
- Phosphate + NAD + Glyceraldehyde3-phosphate <=> H+ + NADH + 1,3-Bisphospho-D-glycerate in the cytosol. D-Glyceraldehyde-3-phosphate:NAD+ oxidoreductase(phosphorylating) (EC 1.2.1.12), encoded by KMAKEL_15705. KEGG R01061; MetaNetX MNXR100040.
- ATP + 3-Phosphoglycerate <=> ADP + 1,3-Bisphospho-D-glycerate in the cytosol. ATP:3-phospho-D-glycerate 1-phosphotransferase (EC 2.7.2.3), encoded by KMAKEL_15710. KEGG R01512; MetaNetX MNXR102538.
- D-Ribulose5-phosphate <=> D-Xylulose5-phosphate in the cytosol. D-Ribulose-5-phosphate 3-epimerase (EC 5.1.3.1), encoded by KMAKEL_12820. KEGG R01529; MetaNetX MNXR104083.
- H2O + 1,6-di-O-phosphonato-beta-D-fructofuranose => Phosphate + 6-O-phosphonato-beta-D-fructofuranose in the cytosol. beta-D-Fructose 1,6-bisphosphate 1-phosphohydrolase (EC 3.1.3.11), encoded by KMAKEL_03050.
- H2O + 1,6-di-O-phosphonato-beta-D-fructofuranose => Phosphate + D-fructose-6-phosphate in the cytosol. Fructose-bisphosphatase (EC 3.1.3.11), encoded by KMAKEL_03050.
- L-ribulose-5-phosphate <=> L-Xylulose 5-phosphate in the cytosol. Ribulose Phosphate 3 Epimerase (EC 5.1.3.1), encoded by KMAKEL_12820.

Genes: KMAKEL_03050, KMAKEL_15715, KMAKEL_15705, KMAKEL_03410, KMAKEL_15710, KMAKEL_12820